Path2Models BMID000000141959: Polycyclic aromatic hydrocarbon degradation
Organism: Hyphomonas neptunium (strain ATCC 15444)
2 reactions and 1 gene.
The model assigns no subsystems; reactions are grouped by the KEGG pathway of their KEGG reaction, so a group may be only a fragment of its pathway. Arrows are two-way because the pipeline did not curate directions.

1. salicylate,NADH:oxygen oxidoreductase (1-hydroxylating, decarboxylating) (MNXR7212_i), EC 1.14.13.1
   2 H(+) + NADH(2-) + salicylate + dioxygen <-> CO(2) + catechol + H2O + NAD(+)  (intracellular)
   Genes: HNE_1879

2. 1-hydroxy-2-naphthoate,NADH:oxygen oxidoreductase (2-hydroxylating, decarboxylating) (MNXR16236_i), EC 1.14.13.1, 1.14.13.135
   2 H(+) + NADH(2-) + 1-hydroxy-2-naphthoate + dioxygen <-> CO(2) + H2O + NAD(+) + naphthalene-1,2-diol  (intracellular)
   Genes: HNE_1879